Cardiolipin Biosynthesis CL(a-13:0/18:0/20:0/i-24:0) (SMP0319984)

Organism: Mus musculus
Category: Metabolite Pathway / Metabolic

Summary
Cardiolipin (CL) is an important component of the inner mitochondrial membrane where it constitutes about 20% of the total lipid composition. It is essential for the optimal function of numerous enzymes that are involved in mitochondrial energy metabolism (Wikipedia). Cardiolipin biosynthesis occurs mainly in the mitochondria, but there also exists an alternative synthesis route for CDP-diacylglycerol that takes place in the endoplasmic reticulum. This second route may supplement this pathway. All membrane-localized enzymes are coloured dark green in the image. First, dihydroxyacetone phosphate (or glycerone phosphate) from glycolysis is used by the cytosolic enzyme glycerol-3-phosphate dehydrogenase [NAD(+)] to synthesize sn-glycerol 3-phosphate. Second, the mitochondrial outer membrane enzyme glycerol-3-phosphate acyltransferase esterifies an acyl-group to the sn-1 position of sn-glycerol 3-phosphate to form 1-acyl-sn-glycerol 3-phosphate (lysophosphatidic acid or LPA). Third, the enzyme 1-acyl-sn-glycerol-3-phosphate acyltransferase converts LPA into phosphatidic acid (PA or 1,2-diacyl-sn-glycerol 3-phosphate) by esterifying an acyl-group to the sn-2 position of the glycerol backbone. PA is then transferred to the inner mitochondrial membrane to continue cardiolipin synthesis. Fourth, magnesium-dependent phosphatidate cytidylyltransferase catalyzes the conversion of PA into CDP-diacylglycerol. Fifth, CDP-diacylglycerol--glycerol-3-phosphate 3-phosphatidyltransferase synthesizes phosphatidylglycerophosphate (PGP). Sixth, phosphatidylglycerophosphatase and protein-tyrosine phosphatase dephosphorylates PGP to form phosphatidylglycerol (PG). Last, cardiolipin synthase catalyzes the synthesis of cardiolipin by transferring a phosphatidyl group from a second CDP-diacylglycerol to PG. It requires a divalent metal cation cofactor.

Proteins
Glycerol-3-phosphate dehydrogenase [NAD(+)], cytoplasmic (Gpd1, P13707); Glycerol-3-phosphate dehydrogenase [NAD(+)], cytoplasmic (Gpd1, Q5DTS5); 1-Acyl-sn-glycerol-3-phosphate acyltransferase epsilon (Agpat5, Q9D1E8); 1-acyl-sn-glycerol-3-phosphate acyltransferase epsilon (Agpat5, Q8CGN6); Phosphatidate cytidylyltransferase 2 (Cds2, Q99L43); Phosphatidate cytidylyltransferase 2 (Cds2, Q6NSU1); CDP-diacylglycerol--glycerol-3-phosphate 3-phosphatidyltransferase, mitochondrial (Pgs1, Q8BHF7); CDP-diacylglycerol--glycerol-3-phosphate 3-phosphatidyltransferase, mitochondrial (Pgs1, Q8R4R7); Phosphatidylglycerophosphatase and protein-tyrosine phosphatase 1 (Ptpmt1, Q66GT5); Phosphatidylglycerophosphatase and protein-tyrosine phosphatase 1 (Ptpmt1, Q9D622); Glycerol-3-phosphate acyltransferase; Cardiolipin synthase

Genes in the diagram
Gpam, Crls1

Metabolites
Anteisotridecanoyl-CoA; Coenzyme A; Cytidine monophosphate; Cytidine triphosphate; Dihydroxyacetone phosphate; Glycerol 3-phosphate; Hydrogen Ion; LysoPA(a-13:0/0:0); NAD; NADH; PG(16:0/16:0); Phosphate; Pyrophosphate; Stearoyl-CoA; Water

Reactions among these elements
1. Dihydroxyacetone phosphate + NADH => Glycerol 3-phosphate + NAD; enzyme: Glycerol-3-phosphate dehydrogenase [NAD(+)], cytoplasmic (Gpd1)
2. Anteisotridecanoyl-CoA + Glycerol 3-phosphate => Coenzyme A + LysoPA(a-13:0/0:0); enzyme: Glycerol-3-phosphate acyltransferase

References
PMID 3027100, PMID 3755721, PMID 3015943, PMID 1721057, PMID 16682971, PMID 16141072